AGORA2 Staphylococcus aureus subsp aureus 21178: Vitamin B6 metabolism
Organism: Staphylococcus aureus subsp aureus 21178
3 reactions and 4 genes.

reaction | equation | compartment | EC | gene rule | PMID
4-Hydroxy-L-threonine synthase | H2O + O-Phospho-4-hydroxy-L-threonine => 4-Hydroxy-L-threonine + phosphate | cytosol | 4.2.3.1 | SA21178_RS17940 | -
Erythronate 4-phosphate (4per) dehydrogenase | 4-Phospho-D-erythronate + NAD+ <=> H+ + NADH + 2-Oxo-3-hydroxy-4-phosphobutanoate | cytosol | 1.1.1.290 | 904724.3.2497_4.peg | -
Pyridoxine biosynthesis glutamine amidotransferase | Glyceraldehyde 3-phosphate + L-glutamine + D-ribulose 5-phosphate(2-) => L-glutamate + 3 H2O + H+ + phosphate + Pyridoxal 5-phosphate | cytosol | 2.4.2.- | SA21178_RS09665 or SA21178_RS09660 | -

Genes: SA21178_RS17940, 904724.3.2497_4.peg, SA21178_RS09665, SA21178_RS09660